Tyrosine Biosynthesis (PW327649)

Organism: Subdoligranulum variabile DSM 15176
Category: Metabolic
Propagated by homology from PW000806

Summary:
Tyrosine is one of the amino acid used in protein synthesis. The tyrosine biosynthesis pathways is connected with the chorismate biosynthesis pathway. Chorismate biosynthesis produce the chorismate, which can further be converted to prephenate by T-protein. Combined with cofactor, NAD, prephenate has been further converted to 4-Hydroxyphenylpyruvic acid by T-protein with generated NADH and carbon dioxide. Tyrosine aminotransferase catalyzes 4-Hydroxyphenylpyruvic acid to tyrosine, and also converts glutamic acid to oxoglutaric acid. Tyrosine will be further catalyzed into various molecules such as 2-iminoacetate, p-Cresol, 5'Deoxyadenosine and L-Methionine; or it will be exported from cell via the lysine exporter.